Pathway: Metabolic pathways - Candidatus Pantoea soli (part 3 of 8)
KEGG pathway pdis01100
Organism: Candidatus Pantoea soli (Prokaryotes > Bacteria > Enterobacteria > Pantoea)
Derived from the reference map by orthology, which does not show that the pathway is active here.

[Siroheme biosynthesis, glutamyl-tRNA => siroheme (module M00846, complete in this genome)]
5. Hydroxymethylbilane <=> Uroporphyrinogen III. Reaction R03165 (D8B20_00670), as in step 6 of module M00121.
6. Uroporphyrinogen III <=> Precorrin 2. 2 S-Adenosyl-L-methionine + Uroporphyrinogen III <=> 2 S-Adenosyl-L-homocysteine + Precorrin 2 (R03194, EC 2.1.1.107). Catalysed by uroporphyrin-III C-methyltransferase / precorrin-2 dehydrogenase / sirohydrochlorin ferrochelatase: cobA (D8B20_13570); uroporphyrin-III C-methyltransferase: cobA (D8B20_09920); uroporphyrin-III C-methyltransferase: D8B20_00665.
7. Precorrin 2 <=> Sirohydrochlorin. Precorrin 2 + NAD+ <=> Sirohydrochlorin + NADH + H+ (R03947, EC 1.3.1.76). Catalysed by uroporphyrin-III C-methyltransferase / precorrin-2 dehydrogenase / sirohydrochlorin ferrochelatase: cobA.
8. Sirohydrochlorin <=> Siroheme. Siroheme + 2 H+ <=> Fe2+ + Sirohydrochlorin (R02864, EC 4.99.1.4). Catalysed by uroporphyrin-III C-methyltransferase / precorrin-2 dehydrogenase / sirohydrochlorin ferrochelatase: cobA.

[Ubiquinone biosynthesis, O2-independent, prokaryotes, chorismate (+ polyprenyl-PP) => ubiquinol (module M00989, complete in this genome)]
1. Chorismate <=> 4-Hydroxybenzoate. Reaction R01302 (D8B20_01395), as in step 1 of module M00117.
2. 4-Hydroxybenzoate + all-trans-Polyprenyl diphosphate <=> 4-Hydroxy-3-polyprenylbenzoate. Reaction R05000 (D8B20_01400), as in step 2 of module M00117.
3. 4-Hydroxy-3-polyprenylbenzoate <=> 2-Polyprenylphenol. Reaction R04985 (D8B20_00855, D8B20_11830), as in step 3 of module M00117.
4. 2-Polyprenylphenol <=> 2-Polyprenyl-6-hydroxyphenol. 2-Polyprenylphenol + Prephenate + Acceptor <=> 2-Polyprenyl-6-hydroxyphenol + Phenylpyruvate + CO2 + Reduced acceptor (R13439, EC 1.97.1.15). Catalysed by 2-(all-trans-polyprenyl)phenol 6-hydroxylase (prephenate) UbiU: D8B20_02270; 2-(all-trans-polyprenyl)phenol 6-hydroxylase (prephenate) UbiV: D8B20_02265.
5. 2-Polyprenyl-6-hydroxyphenol <=> 2-Polyprenyl-6-methoxyphenol. Reaction R08769 (ubiG), as in step 5 of module M00117.
6. 2-Polyprenyl-6-methoxyphenol <=> 2-Methoxy-6-all-trans-polyprenyl-1,4-benzoquinol. 2-Polyprenyl-6-methoxyphenol + Prephenate + Acceptor <=> 2-Methoxy-6-all-trans-polyprenyl-1,4-benzoquinol + Phenylpyruvate + CO2 + Reduced acceptor (R13440, EC 1.97.1.15). Catalysed by 2-(all-trans-polyprenyl)phenol 6-hydroxylase (prephenate) UbiU: D8B20_02270; 2-(all-trans-polyprenyl)phenol 6-hydroxylase (prephenate) UbiV: D8B20_02265.
7. 2-Methoxy-6-all-trans-polyprenyl-1,4-benzoquinol <=> 5-Methoxy-2-methyl-3-(all-trans-polyprenyl)benzene-1,4-diol. Reaction R09737 (ubiE), as in step 7 of module M00117.
8. 5-Methoxy-2-methyl-3-(all-trans-polyprenyl)benzene-1,4-diol <=> 3-Demethylubiquinol. 5-Methoxy-2-methyl-3-(all-trans-polyprenyl)benzene-1,4-diol + Prephenate + Acceptor <=> 3-Demethylubiquinol + Phenylpyruvate + CO2 + Reduced acceptor (R13441, EC 1.97.1.15). Catalysed by 2-(all-trans-polyprenyl)phenol 6-hydroxylase (prephenate) UbiU: D8B20_02270; 2-(all-trans-polyprenyl)phenol 6-hydroxylase (prephenate) UbiV: D8B20_02265.
9. 3-Demethylubiquinol <=> Ubiquinol. Reaction R12657 (ubiG), as in step 9 of module M00117.

[PreQ1 biosynthesis, GTP => 7-Aminomethyl-7-deazaguanine (module M00988, complete in this genome)]
1. GTP <=> Formamidopyrimidine nucleoside triphosphate. Reaction R00428 (folE, D8B20_20785), as in step 1 of module M00126.
2. Formamidopyrimidine nucleoside triphosphate <=> 2,5-Diaminopyrimidine nucleoside triphosphate. Reaction R05046 (folE, D8B20_20785), as in step 2 of module M00126.
3. 2,5-Diaminopyrimidine nucleoside triphosphate <=> 2,5-Diamino-6-(5'-triphosphoryl-3',4'-trihydroxy-2'-oxopentyl)-amino-4-oxopyrimidine. Reaction R05048 (folE, D8B20_20785), as in step 3 of module M00126.
4. 2,5-Diamino-6-(5'-triphosphoryl-3',4'-trihydroxy-2'-oxopentyl)-amino-4-oxopyrimidine <=> 7,8-Dihydroneopterin 3'-triphosphate. Reaction R04639 (folE, D8B20_20785), as in step 4 of module M00126.
5. 7,8-Dihydroneopterin 3'-triphosphate <=> 6-Carboxy-5,6,7,8-tetrahydropterin. 7,8-Dihydroneopterin 3'-triphosphate + H2O <=> 6-Carboxy-5,6,7,8-tetrahydropterin + Acetaldehyde + Triphosphate (R09959, EC 4.1.2.50). Catalysed by 6-pyruvoyltetrahydropterin/6-carboxytetrahydropterin synthase: queD (D8B20_13600).
6. 6-Carboxy-5,6,7,8-tetrahydropterin <=> 7-Carboxy-7-carbaguanine. 6-Carboxy-5,6,7,8-tetrahydropterin <=> 7-Carboxy-7-carbaguanine + Ammonia (R10002, EC 4.3.99.3). Catalysed by 7-carboxy-7-deazaguanine synthase: queE (D8B20_13610).
7. 7-Carboxy-7-carbaguanine <=> 7-Cyano-7-carbaguanine. 2 ATP + Ammonia + 7-Carboxy-7-carbaguanine <=> 2 AMP + 2 Diphosphate + 7-Cyano-7-carbaguanine (R09978, EC 6.3.4.20). Catalysed by 7-cyano-7-deazaguanine synthase: queC (D8B20_04610).
8. 7-Cyano-7-carbaguanine <=> 7-Aminomethyl-7-carbaguanine. 7-Aminomethyl-7-carbaguanine + 2 NADP+ <=> 7-Cyano-7-carbaguanine + 2 NADPH + 2 H+ (R07605, EC 1.7.1.13). Catalysed by 7-cyano-7-deazaguanine reductase: queF (D8B20_13700).

[Shikimate pathway, phosphoenolpyruvate + erythrose-4P => chorismate (module M00022, complete in this genome)]
1. Phosphoenolpyruvate + D-Erythrose 4-phosphate <=> 2-Dehydro-3-deoxy-D-arabino-heptonate 7-phosphate. Phosphoenolpyruvate + D-Erythrose 4-phosphate + H2O <=> 2-Dehydro-3-deoxy-D-arabino-heptonate 7-phosphate + Orthophosphate (R01826, EC 2.5.1.54). Catalysed by 3-deoxy-7-phosphoheptulonate synthase: D8B20_05475, D8B20_07650, D8B20_13265.
2. 2-Dehydro-3-deoxy-D-arabino-heptonate 7-phosphate <=> 3-Dehydroquinate. 2-Dehydro-3-deoxy-D-arabino-heptonate 7-phosphate <=> 3-Dehydroquinate + Orthophosphate (R03083, EC 4.2.3.4). Catalysed by 3-dehydroquinate synthase: D8B20_16040.
3. 3-Dehydroquinate <=> 3-Dehydroshikimate. 3-Dehydroquinate <=> 3-Dehydroshikimate + H2O (R03084, EC 4.2.1.10). Catalysed by 3-dehydroquinate dehydratase I: aroD (D8B20_19435); 3-dehydroquinate dehydratase II: aroQ (D8B20_15530).
4. 3-Dehydroshikimate <=> Shikimate. Shikimate + NADP+ <=> 3-Dehydroshikimate + NADPH + H+ (R02413, EC 1.1.1.25). Catalysed by shikimate dehydrogenase: D8B20_15630.
5. Shikimate <=> Shikimate 3-phosphate. ATP + Shikimate <=> ADP + Shikimate 3-phosphate (R02412, EC 2.7.1.71). Catalysed by shikimate kinase: aroL (D8B20_04260), aroK (D8B20_16045).
6. Shikimate 3-phosphate <=> 5-O-(1-Carboxyvinyl)-3-phosphoshikimate. Phosphoenolpyruvate + Shikimate 3-phosphate <=> Orthophosphate + 5-O-(1-Carboxyvinyl)-3-phosphoshikimate (R03460, EC 2.5.1.19). Catalysed by 3-phosphoshikimate 1-carboxyvinyltransferase: aroA (D8B20_06240).
7. 5-O-(1-Carboxyvinyl)-3-phosphoshikimate <=> Chorismate. 5-O-(1-Carboxyvinyl)-3-phosphoshikimate <=> Chorismate + Orthophosphate (R01714, EC 4.2.3.5). Catalysed by chorismate synthase: D8B20_11960.

[Pyridoxal phosphate biosynthesis, erythrose-4P => pyridoxal-P (module M00124, complete in this genome)]
1. D-Erythrose 4-phosphate <=> 4-Phospho-D-erythronate. D-Erythrose 4-phosphate + NAD+ + H2O <=> 4-Phospho-D-erythronate + NADH + H+ (R01825, EC 1.2.1.72). Catalysed by D-erythrose 4-phosphate dehydrogenase: D8B20_14125.
2. 4-Phospho-D-erythronate <=> 2-Oxo-3-hydroxy-4-phosphobutanoate. 4-Phospho-D-erythronate + NAD+ <=> 2-Oxo-3-hydroxy-4-phosphobutanoate + NADH + H+ (R04210, EC 1.1.1.290). Catalysed by erythronate-4-phosphate dehydrogenase: pdxB (D8B20_11875).
3. 2-Oxo-3-hydroxy-4-phosphobutanoate <=> O-Phospho-4-hydroxy-L-threonine. O-Phospho-4-hydroxy-L-threonine + 2-Oxoglutarate <=> 2-Oxo-3-hydroxy-4-phosphobutanoate + L-Glutamate (R05085, EC 2.6.1.52). Catalysed by phosphoserine aminotransferase: serC (D8B20_06235).
4. O-Phospho-4-hydroxy-L-threonine <=> 2-Amino-3-oxo-4-phosphonooxybutyrate. O-Phospho-4-hydroxy-L-threonine + NAD+ <=> 2-Amino-3-oxo-4-phosphonooxybutyrate + NADH + H+ (R05681, EC 1.1.1.262). Catalysed by 4-hydroxythreonine-4-phosphate dehydrogenase: pdxA (D8B20_03145).
5. 2-Amino-3-oxo-4-phosphonooxybutyrate <=> 3-Amino-2-oxopropyl phosphate. 2-Amino-3-oxo-4-phosphonooxybutyrate <=> 3-Amino-2-oxopropyl phosphate + CO2 (R07406, EC 1.1.1.262). Catalysed by 4-hydroxythreonine-4-phosphate dehydrogenase: pdxA.
6. 3-Amino-2-oxopropyl phosphate <=> Pyridoxine phosphate. 3-Amino-2-oxopropyl phosphate + 1-Deoxy-D-xylulose 5-phosphate <=> Pyridoxine phosphate + Orthophosphate + 2 H2O (R05838, EC 2.6.99.2). Catalysed by pyridoxine 5-phosphate synthase: D8B20_12870.
7. Pyridoxine phosphate <=> Pyridoxal phosphate. Pyridoxine phosphate + Oxygen <=> Hydrogen peroxide + Pyridoxal phosphate (R00278, EC 1.4.3.5). Catalysed by pyridoxamine 5'-phosphate oxidase: pdxH (D8B20_07870), pdxH (D8B20_19520).

[UDP-MurNAc biosynthesis, Fru-6P => UDP-MurNAc (module M00995, complete in this genome)]
1. D-Fructose 6-phosphate <=> D-Glucosamine 6-phosphate. L-Glutamine + D-Fructose 6-phosphate <=> L-Glutamate + D-Glucosamine 6-phosphate (R00768, EC 2.6.1.16). Catalysed by glutamine---fructose-6-phosphate transaminase (isomerizing): glmS (D8B20_17395).
2. D-Glucosamine 6-phosphate <=> alpha-D-Glucosamine 1-phosphate. alpha-D-Glucosamine 1-phosphate <=> D-Glucosamine 6-phosphate (R02060, EC 5.4.2.10). Catalysed by phosphoglucosamine mutase: D8B20_02170.
3. alpha-D-Glucosamine 1-phosphate <=> N-Acetyl-alpha-D-glucosamine 1-phosphate. Acetyl-CoA + alpha-D-Glucosamine 1-phosphate <=> CoA + N-Acetyl-alpha-D-glucosamine 1-phosphate (R05332, EC 2.3.1.157). Catalysed by bifunctional UDP-N-acetylglucosamine pyrophosphorylase / glucosamine-1-phosphate N-acetyltransferase: glmU (D8B20_17390).
4. N-Acetyl-alpha-D-glucosamine 1-phosphate <=> UDP-N-acetyl-alpha-D-glucosamine. UTP + N-Acetyl-alpha-D-glucosamine 1-phosphate <=> Diphosphate + UDP-N-acetyl-alpha-D-glucosamine (R00416, EC 2.7.7.23). Catalysed by bifunctional UDP-N-acetylglucosamine pyrophosphorylase / glucosamine-1-phosphate N-acetyltransferase: glmU.
5. UDP-N-acetyl-alpha-D-glucosamine <=> UDP-N-acetyl-3-(1-carboxyvinyl)-D-glucosamine. Phosphoenolpyruvate + UDP-N-acetyl-alpha-D-glucosamine <=> UDP-N-acetyl-3-(1-carboxyvinyl)-D-glucosamine + Orthophosphate (R00660, EC 2.5.1.7). Catalysed by UDP-N-acetylglucosamine 1-carboxyvinyltransferase: murA (D8B20_02035).
6. UDP-N-acetyl-3-(1-carboxyvinyl)-D-glucosamine <=> UDP-N-acetylmuramate. UDP-N-acetylmuramate + NAD+ <=> UDP-N-acetyl-3-(1-carboxyvinyl)-D-glucosamine + NADH + H+ (R03191, EC 1.3.1.98). Catalysed by UDP-N-acetylmuramate dehydrogenase: D8B20_00915. Alternatively: UDP-N-acetylmuramate + NADP+ <=> UDP-N-acetyl-3-(1-carboxyvinyl)-D-glucosamine + NADPH + H+ (R03192, EC 1.3.1.98). Catalysed by UDP-N-acetylmuramate dehydrogenase: D8B20_00915.

[Tryptophan biosynthesis, chorismate => tryptophan (module M00023, complete in this genome)]
1. Chorismate <=> Anthranilate. Chorismate + Ammonia <=> Anthranilate + Pyruvate + H2O (R00985, EC 4.1.3.27). Catalysed by anthranilate synthase component I: D8B20_09190; anthranilate synthase component II: D8B20_09195. Alternatively: Chorismate + L-Glutamine <=> Anthranilate + Pyruvate + L-Glutamate (R00986, EC 4.1.3.27). Catalysed by anthranilate synthase component I: D8B20_09190; anthranilate synthase component II: D8B20_09195.
2. Anthranilate <=> N-(5-Phospho-D-ribosyl)anthranilate. N-(5-Phospho-D-ribosyl)anthranilate + Diphosphate <=> Anthranilate + 5-Phospho-alpha-D-ribose 1-diphosphate (R01073, EC 2.4.2.18). Catalysed by anthranilate phosphoribosyltransferase: trpD (D8B20_09200).
3. N-(5-Phospho-D-ribosyl)anthranilate <=> 1-(2-Carboxyphenylamino)-1-deoxy-D-ribulose 5-phosphate (R03509, EC 5.3.1.24). Catalysed by indole-3-glycerol phosphate synthase / phosphoribosylanthranilate isomerase: trpF (D8B20_09205).
4. 1-(2-Carboxyphenylamino)-1-deoxy-D-ribulose 5-phosphate <=> Indoleglycerol phosphate. 1-(2-Carboxyphenylamino)-1-deoxy-D-ribulose 5-phosphate <=> Indoleglycerol phosphate + CO2 + H2O (R03508, EC 4.1.1.48). Catalysed by indole-3-glycerol phosphate synthase / phosphoribosylanthranilate isomerase: trpF.
5. Indoleglycerol phosphate <=> L-Tryptophan. L-Serine + Indoleglycerol phosphate <=> L-Tryptophan + D-Glyceraldehyde 3-phosphate + H2O (R02722, EC 4.2.1.20). Catalysed by tryptophan synthase alpha chain: D8B20_09215; tryptophan synthase beta chain: trpB (D8B20_09210).

[De novo pyrimidine biosynthesis, glutamine (+ PRPP) => UMP (module M00051, complete in this genome)]
1. L-Glutamine <=> Carbamoyl phosphate. 2 ATP + L-Glutamine + HCO3- + H2O <=> 2 ADP + Orthophosphate + L-Glutamate + Carbamoyl phosphate (R00575, EC 6.3.5.5). Catalysed by carbamoyl-phosphate synthase large subunit: D8B20_03115; carbamoyl-phosphate synthase small subunit: D8B20_03110.
2. Carbamoyl phosphate <=> N-Carbamoyl-L-aspartate. Carbamoyl phosphate + L-Aspartate <=> Orthophosphate + N-Carbamoyl-L-aspartate (R01397, EC 2.1.3.2). Catalysed by aspartate carbamoyltransferase catalytic subunit: pyrB (D8B20_02325); aspartate carbamoyltransferase regulatory subunit: D8B20_02320.
3. N-Carbamoyl-L-aspartate <=> (S)-Dihydroorotate. (S)-Dihydroorotate + H2O <=> N-Carbamoyl-L-aspartate (R01993, EC 3.5.2.3). Catalysed by dihydroorotase: D8B20_06780, D8B20_15135, D8B20_20770.
4. (S)-Dihydroorotate <=> Orotate. (S)-Dihydroorotate + Quinone <=> Orotate + Hydroquinone (R01868, EC 1.3.5.2). Catalysed by dihydroorotate dehydrogenase: D8B20_06400.
5. Orotate + 5-Phospho-alpha-D-ribose 1-diphosphate <=> Orotidine 5'-phosphate. Orotidine 5'-phosphate + Diphosphate <=> Orotate + 5-Phospho-alpha-D-ribose 1-diphosphate (R01870, EC 2.4.2.10). Catalysed by orotate phosphoribosyltransferase: D8B20_17045.
6. Orotidine 5'-phosphate <=> UMP. Orotidine 5'-phosphate <=> UMP + CO2 (R00965, EC 4.1.1.23). Catalysed by orotidine-5'-phosphate decarboxylase: D8B20_09100.

[Glyoxylate cycle (module M00012, complete in this genome)]
1. Acetyl-CoA + Oxaloacetate <=> Citrate. Reaction R00351 (D8B20_05320), as in step 1 of module M00009.
2. Citrate <=> cis-Aconitate. Reaction R01325 (acnA, acnB), as in step 2 of module M00009.
3. cis-Aconitate <=> Isocitrate. Reaction R01900 (acnA, acnB), as in step 2 of module M00009.
4. Isocitrate <=> Glyoxylate. Isocitrate <=> Succinate + Glyoxylate (R00479, EC 4.1.3.1). Catalysed by isocitrate/methylisocitrate lyase: aceA (D8B20_01100).
5. Acetyl-CoA + Glyoxylate <=> (S)-Malate. (S)-Malate + CoA <=> Acetyl-CoA + H2O + Glyoxylate (R00472, EC 2.3.3.9). Catalysed by malate synthase: D8B20_01095.
6. (S)-Malate <=> Oxaloacetate. Reaction R00342 (D8B20_15425), as in step 10 of module M00009.

[Lycopene biosynthesis, geranylgeranyl-PP => lycopene (module M00097, complete in this genome)]
1. Geranylgeranyl diphosphate <=> Prephytoene diphosphate. 2 Geranylgeranyl diphosphate <=> Diphosphate + Prephytoene diphosphate (R02065, EC 2.5.1.32). Catalysed by 15-cis-phytoene synthase: D8B20_19320.
2. Prephytoene diphosphate <=> 15-cis-Phytoene. Prephytoene diphosphate <=> Diphosphate + 15-cis-Phytoene (R04218, EC 2.5.1.32). Catalysed by 15-cis-phytoene synthase: D8B20_19320.
3. 15-cis-Phytoene <=> 15,9'-dicis-Phytofluene. Reaction R09653. No gene is listed for this step.
4. 15,9'-dicis-Phytofluene <=> 9,15,9'-tricis-zeta-Carotene. Reaction R09654. No gene is listed for this step.
5. 9,15,9'-tricis-zeta-Carotene <=> 9,9'-dicis-zeta-Carotene. Reaction R09655. No gene is listed for this step.
6. 9,9'-dicis-zeta-Carotene <=> 7,9,9'-tricis-Neurosporene. Reaction R09656. No gene is listed for this step.
7. 7,9,9'-tricis-Neurosporene <=> 7,9,7',9'-tetracis-Lycopene. Reaction R09658. No gene is listed for this step.
8. 7,9,7',9'-tetracis-Lycopene <=> Lycopene. Reaction R07512. No gene is listed for this step.
9. From the product of step 2: 15-cis-Phytoene <=> all-trans-Phytofluene. 15-cis-Phytoene + Acceptor <=> all-trans-Phytofluene + Reduced acceptor (R09692, EC 1.3.99.28, 1.3.99.29, 1.3.99.31). Catalysed by phytoene desaturase: D8B20_19315.
10. all-trans-Phytofluene <=> all-trans-zeta-Carotene. all-trans-Phytofluene + Acceptor <=> all-trans-zeta-Carotene + Reduced acceptor (R04787, EC 1.3.99.28, 1.3.99.29, 1.3.99.31). Catalysed by phytoene desaturase: D8B20_19315.
11. all-trans-zeta-Carotene <=> all-trans-Neurosporene. all-trans-zeta-Carotene + Reduced acceptor + Oxygen <=> all-trans-Neurosporene + 2 H2O + Acceptor (R04798, EC 1.3.99.26, 1.3.99.28, 1.3.99.31). Catalysed by phytoene desaturase: D8B20_19315.
12. all-trans-Neurosporene <=> Lycopene. all-trans-Neurosporene + Reduced acceptor + Oxygen <=> Lycopene + Acceptor + 2 H2O (R04800, EC 1.3.99.26, 1.3.99.31). Catalysed by phytoene desaturase: D8B20_19315.

[Und-P-alpha-L-Ara4N biosynthesis, UDP-Glc => UDP-L-Ara4FN => Und-P-alpha-L-Ara4N (module M00761, complete in this genome)]
1. UDP-glucose <=> UDP-glucuronate. UDP-glucose + H2O + 2 NAD+ <=> UDP-glucuronate + 2 NADH + 2 H+ (R00286, EC 1.1.1.22). Catalysed by UDPglucose 6-dehydrogenase: D8B20_09325.
2. UDP-glucuronate <=> UDP-L-Ara4O. UDP-glucuronate + NAD+ <=> UDP-L-Ara4O + CO2 + NADH + H+ (R07658, EC 1.1.1.305). Catalysed by UDP-4-amino-4-deoxy-L-arabinose formyltransferase / UDP-glucuronic acid dehydrogenase (UDP-4-keto-hexauronic acid decarboxylating): arnA (D8B20_18360), arnA (D8B20_20975).
3. UDP-L-Ara4O <=> UDP-L-Ara4N. UDP-L-Ara4O + L-Glutamate <=> UDP-L-Ara4N + 2-Oxoglutarate (R07659, EC 2.6.1.87). Catalysed by UDP-4-amino-4-deoxy-L-arabinose-oxoglutarate aminotransferase: D8B20_18350, D8B20_20985.
4. UDP-L-Ara4N <=> UDP-L-Ara4FN. 10-Formyltetrahydrofolate + UDP-L-Ara4N <=> Tetrahydrofolate + UDP-L-Ara4FN (R07660, EC 2.1.2.13). Catalysed by UDP-4-amino-4-deoxy-L-arabinose formyltransferase / UDP-glucuronic acid dehydrogenase (UDP-4-keto-hexauronic acid decarboxylating): arnA.
5. UDP-L-Ara4FN <=> Undecaprenyl phosphate alpha-L-Ara4FN. UDP-L-Ara4FN + di-trans,poly-cis-Undecaprenyl phosphate <=> Undecaprenyl phosphate alpha-L-Ara4FN + UDP (R07661, EC 2.4.2.53). Catalysed by undecaprenyl-phosphate 4-deoxy-4-formamido-L-arabinose transferase: D8B20_18355, D8B20_20980.
6. Undecaprenyl phosphate alpha-L-Ara4FN <=> Undecaprenyl phosphate alpha-L-Ara4N. Undecaprenyl phosphate alpha-L-Ara4FN + H2O <=> Undecaprenyl phosphate alpha-L-Ara4N + Formate (R07662, EC 3.5.1.-). Catalysed by undecaprenyl phosphate-alpha-L-ara4FN deformylase: D8B20_18365, D8B20_20970.

[Trehalose biosynthesis, D-glucose-1P => trehalose (module M00565, complete in this genome)]
1. D-Glucose 1-phosphate <=> ADP-glucose. ATP + D-Glucose 1-phosphate <=> Diphosphate + ADP-glucose (R00948, EC 2.7.7.27). Catalysed by glucose-1-phosphate adenylyltransferase: glgC (D8B20_01190).
2. ADP-glucose <=> Amylose. ADP-glucose + Amylose <=> ADP + Amylose (R02421, EC 2.4.1.21). Catalysed by starch synthase: glgA (D8B20_01195).
3. Amylose <=> Starch (R02110, EC 2.4.1.18). Catalysed by 1,4-alpha-glucan branching enzyme: glgB (D8B20_01180).
4. Starch <=> Maltodextrin. Starch + n H2O <=> (n+1) Maltodextrin (R11261, EC 3.2.1.68). Catalysed by isoamylase: glgX (D8B20_17805).
5. Maltodextrin <=> 1-alpha-D-[(1->4)-alpha-D-Glucosyl](n-1)-alpha-D-glucopyranoside (R01824, EC 5.4.99.15). Catalysed by (1->4)-alpha-D-glucan 1-alpha-D-glucosylmutase: treY (D8B20_17810).
6. 1-alpha-D-[(1->4)-alpha-D-Glucosyl](n-1)-alpha-D-glucopyranoside <=> alpha,alpha-Trehalose. 1-alpha-D-[(1->4)-alpha-D-Glucosyl](n-1)-alpha-D-glucopyranoside + H2O <=> alpha,alpha-Trehalose + Maltodextrin (R11256, EC 3.2.1.141). Catalysed by maltooligosyltrehalose trehalohydrolase: treZ (D8B20_17815).

[Pyrimidine deoxyribonucleotide biosynthesis, UDP => dTTP (module M00938, complete in this genome)]
1. UDP <=> dUDP. Reaction R02018 (D8B20_11615, nrdE, D8B20_11620, nrdF), as in step 7 of module M00053.
2. dUDP <=> dUTP. Reaction R02331 (D8B20_12730), as in step 8 of module M00053.
3. dUTP <=> dUMP. dUTP + H2O <=> dUMP + Diphosphate (R02100, EC 3.6.1.23). Catalysed by dUTP diphosphatase: D8B20_17035.
4. dUMP <=> dTMP. dUMP + 5,10-Methylenetetrahydrofolate <=> Dihydrofolate + dTMP (R02101, EC 2.1.1.45). Catalysed by thymidylate synthase: D8B20_13825.
5. dTMP <=> dTDP. ATP + dTMP <=> ADP + dTDP (R02094, EC 2.7.4.9). Catalysed by dTMP kinase: D8B20_06960.
6. dTDP <=> dTTP. ATP + dTDP <=> ADP + dTTP (R02093, EC 2.7.4.6). Catalysed by nucleoside-diphosphate kinase: D8B20_12730.

[Adenine ribonucleotide degradation, AMP => Urate (module M00958, complete in this genome)]
1. AMP <=> IMP. Reaction R00181. No gene is listed for this step.
2. IMP <=> Inosine. IMP + H2O <=> Inosine + Orthophosphate (R01126, EC 3.1.3.5). Catalysed by 5'-nucleotidase: D8B20_05195; 5'/3'-nucleotidase: surE (D8B20_13525); 5'-nucleotidase / UDP-sugar diphosphatase: D8B20_04810.
3. From the substrate of step 1: AMP <=> Adenosine. AMP + H2O <=> Adenosine + Orthophosphate (R00183, EC 3.1.3.5). Catalysed by 5'-nucleotidase: D8B20_05195; 5'/3'-nucleotidase: surE; 5'-nucleotidase / UDP-sugar diphosphatase: D8B20_04810.
4. Adenosine <=> Inosine. Adenosine + H2O <=> Inosine + Ammonia (R01560, EC 3.5.4.4). Catalysed by adenosine deaminase: D8B20_07995; purine-nucleoside/S-methyl-5'-thioadenosine phosphorylase / adenosine deaminase: D8B20_14915.
5. Inosine <=> Hypoxanthine. Inosine + Orthophosphate <=> Hypoxanthine + alpha-D-Ribose 1-phosphate (R01863, EC 2.4.2.1). Catalysed by purine-nucleoside phosphorylase: deoD (D8B20_14470); purine-nucleoside/S-methyl-5'-thioadenosine phosphorylase / adenosine deaminase: D8B20_14915; purine/pyrimidine-nucleoside phosphorylase: D8B20_04290.
6. Hypoxanthine <=> Xanthine. Hypoxanthine + NAD+ + H2O <=> Xanthine + NADH + H+ (R01768, EC 1.17.1.4). Catalysed by xanthine dehydrogenase YagR molybdenum-binding subunit: D8B20_18730; xanthine dehydrogenase YagS FAD-binding subunit: D8B20_18725; xanthine dehydrogenase YagT iron-sulfur-binding subunit: D8B20_18720.
7. Xanthine <=> Urate. Xanthine + NAD+ + H2O <=> Urate + NADH + H+ (R02103, EC 1.17.1.4). Catalysed by xanthine dehydrogenase YagR molybdenum-binding subunit: D8B20_18730; xanthine dehydrogenase YagS FAD-binding subunit: D8B20_18725; xanthine dehydrogenase YagT iron-sulfur-binding subunit: D8B20_18720.

[Ornithine biosynthesis, glutamate => ornithine (module M00028, complete in this genome)]
1. L-Glutamate <=> N-Acetyl-L-glutamate. Acetyl-CoA + L-Glutamate <=> CoA + N-Acetyl-L-glutamate (R00259, EC 2.3.1.1). Catalysed by amino-acid N-acetyltransferase: D8B20_13780.
2. N-Acetyl-L-glutamate <=> N-Acetyl-L-glutamate 5-phosphate. ATP + N-Acetyl-L-glutamate <=> ADP + N-Acetyl-L-glutamate 5-phosphate (R02649, EC 2.7.2.8). Catalysed by acetylglutamate kinase: argB (D8B20_16735).
3. N-Acetyl-L-glutamate 5-phosphate <=> N-Acetyl-L-glutamate 5-semialdehyde. N-Acetyl-L-glutamate 5-semialdehyde + Orthophosphate + NADP+ <=> N-Acetyl-L-glutamate 5-phosphate + NADPH + H+ (R03443, EC 1.2.1.38). Catalysed by N-acetyl-gamma-glutamyl-phosphate reductase: D8B20_16740.
4. N-Acetyl-L-glutamate 5-semialdehyde <=> N-Acetylornithine. N-Acetylornithine + 2-Oxoglutarate <=> N-Acetyl-L-glutamate 5-semialdehyde + L-Glutamate (R02283, EC 2.6.1.11). Catalysed by acetylornithine/N-succinyldiaminopimelate aminotransferase: D8B20_15980.
5. N-Acetylornithine <=> L-Ornithine. N-Acetylornithine + H2O <=> Acetate + L-Ornithine (R00669, EC 3.5.1.16). Catalysed by acetylornithine deacetylase: D8B20_16745, D8B20_20520.

[Guanine ribonucleotide biosynthesis, IMP => GDP,GTP (module M00050, complete in this genome)]
1. IMP <=> Xanthosine 5'-phosphate. IMP + NAD+ + H2O <=> Xanthosine 5'-phosphate + NADH + H+ (R01130, EC 1.1.1.205). Catalysed by IMP dehydrogenase: guaB (D8B20_12660).
2. Xanthosine 5'-phosphate <=> GMP. ATP + Xanthosine 5'-phosphate + Ammonia <=> AMP + Diphosphate + GMP (R01230, EC 6.3.5.2). Catalysed by GMP synthase (glutamine-hydrolysing): D8B20_07245, D8B20_12655. Alternatively: ATP + Xanthosine 5'-phosphate + L-Glutamine + H2O <=> AMP + Diphosphate + GMP + L-Glutamate (R01231, EC 6.3.5.2). Catalysed by GMP synthase (glutamine-hydrolysing): D8B20_07245, D8B20_12655.
3. GMP <=> GDP. ATP + GMP <=> ADP + GDP (R00332, EC 2.7.4.8). Catalysed by guanylate kinase: D8B20_17125.
4. GDP <=> GTP. ATP + GDP <=> ADP + GTP (R00330, EC 2.7.4.6). Catalysed by nucleoside-diphosphate kinase: D8B20_12730.

[Pyrimidine ribonucleotide biosynthesis, UMP => UDP/UTP,CDP/CTP (module M00052, complete in this genome)]
1. UMP <=> UDP. ATP + UMP <=> ADP + UDP (R00158, EC 2.7.4.22). Catalysed by uridylate kinase: D8B20_03650.
2. UDP <=> UTP. ATP + UDP <=> ADP + UTP (R00156, EC 2.7.4.6). Catalysed by nucleoside-diphosphate kinase: D8B20_12730.
3. UTP <=> CTP. ATP + UTP + Ammonia <=> ADP + Orthophosphate + CTP (R00571, EC 6.3.4.2). Catalysed by CTP synthase: pyrG (D8B20_13620). Alternatively: ATP + UTP + L-Glutamine + H2O <=> ADP + Orthophosphate + CTP + L-Glutamate (R00573, EC 6.3.4.2). Catalysed by CTP synthase: pyrG.
4. CTP <=> CDP. ATP + CDP <=> ADP + CTP (R00570, EC 2.7.4.6). Catalysed by nucleoside-diphosphate kinase: D8B20_12730.

[Glucuronate degradation, glucuronate => pyruvate + glyceraldehyde-3P (module M00061, complete in this genome)]
1. D-Glucuronate <=> D-Fructuronate (R01482, EC 5.3.1.12). Catalysed by glucuronate isomerase: D8B20_14995, D8B20_19635.
2. D-Fructuronate <=> D-Mannonate. D-Mannonate + NAD+ <=> D-Fructuronate + NADH + H+ (R02454, EC 1.1.1.57). Catalysed by fructuronate reductase: D8B20_11225, D8B20_19640.
3. D-Mannonate <=> 2-Dehydro-3-deoxy-D-gluconate. D-Mannonate <=> 2-Dehydro-3-deoxy-D-gluconate + H2O (R05606, EC 4.2.1.8). Catalysed by mannonate dehydratase: uxuA (D8B20_14375), uxuA (D8B20_19645).
4. 2-Dehydro-3-deoxy-D-gluconate <=> 2-Dehydro-3-deoxy-6-phospho-D-gluconate. ATP + 2-Dehydro-3-deoxy-D-gluconate <=> ADP + 2-Dehydro-3-deoxy-6-phospho-D-gluconate (R01541, EC 2.7.1.45). Catalysed by 2-dehydro-3-deoxygluconokinase: D8B20_00100, D8B20_00535.
5. 2-Dehydro-3-deoxy-6-phospho-D-gluconate <=> Pyruvate + D-Glyceraldehyde 3-phosphate. 2-Dehydro-3-deoxy-6-phospho-D-gluconate <=> D-Glyceraldehyde 3-phosphate + Pyruvate (R05605, EC 4.1.2.14). Catalysed by 2-dehydro-3-deoxyphosphogluconate aldolase / (4S)-4-hydroxy-2-oxoglutarate aldolase: D8B20_09770.

[ADP-LDmanHep biosynthesis, sedoheptulose-7P => ADP-LDmanHep (module M00064, complete in this genome)]
1. Sedoheptulose 7-phosphate <=> D-glycero-beta-D-manno-Heptose 7-phosphate (R05645, EC 5.3.1.28). Catalysed by D-sedoheptulose 7-phosphate isomerase: D8B20_03980.
2. D-glycero-beta-D-manno-Heptose 7-phosphate <=> D-glycero-beta-D-manno-Heptose 1,7-bisphosphate. ATP + D-glycero-beta-D-manno-Heptose 7-phosphate <=> ADP + D-glycero-beta-D-manno-Heptose 1,7-bisphosphate (R05646, EC 2.7.1.167). Catalysed by D-beta-D-heptose 7-phosphate kinase / D-beta-D-heptose 1-phosphate adenosyltransferase: hldE (D8B20_14775).
3. D-glycero-beta-D-manno-Heptose 1,7-bisphosphate <=> D-glycero-beta-D-manno-Heptose 1-phosphate. D-glycero-beta-D-manno-Heptose 1,7-bisphosphate + H2O <=> D-glycero-beta-D-manno-Heptose 1-phosphate + Orthophosphate (R05647, EC 3.1.3.82). Catalysed by D-glycero-D-manno-heptose 1,7-bisphosphate phosphatase: D8B20_03795.
4. D-glycero-beta-D-manno-Heptose 1-phosphate <=> ADP-D-glycero-beta-D-manno-heptose. ATP + D-glycero-beta-D-manno-Heptose 1-phosphate <=> Diphosphate + ADP-D-glycero-beta-D-manno-heptose (R05644, EC 2.7.7.70). Catalysed by D-beta-D-heptose 7-phosphate kinase / D-beta-D-heptose 1-phosphate adenosyltransferase: hldE.
5. ADP-D-glycero-beta-D-manno-heptose <=> ADP-L-glycero-beta-D-manno-heptose (R05176, EC 5.1.3.20). Catalysed by ADP-L-glycero-D-manno-heptose 6-epimerase: D8B20_16950.

[Histidine degradation, histidine => N-formiminoglutamate => glutamate (module M00045, complete in this genome)]
1. L-Histidine <=> Urocanate. L-Histidine <=> Urocanate + Ammonia (R01168, EC 4.3.1.3). Catalysed by histidine ammonia-lyase: hutH (D8B20_05805), D8B20_05855.
2. Urocanate <=> 4-Imidazolone-5-propanoate. 4-Imidazolone-5-propanoate <=> Urocanate + H2O (R02914, EC 4.2.1.49). Catalysed by urocanate hydratase: D8B20_05800.
3. 4-Imidazolone-5-propanoate <=> N-Formimino-L-glutamate. 4-Imidazolone-5-propanoate + H2O <=> N-Formimino-L-glutamate (R02288, EC 3.5.2.7). Catalysed by imidazolonepropionase: D8B20_05825.
4. N-Formimino-L-glutamate <=> N-Formyl-L-glutamate. N-Formimino-L-glutamate + H2O <=> N-Formyl-L-glutamate + Ammonia (R02286, EC 3.5.3.13). Catalysed by formimidoylglutamate deiminase: D8B20_05820.
5. N-Formyl-L-glutamate <=> L-Glutamate. N-Formyl-L-glutamate + H2O <=> Formate + L-Glutamate (R00525, EC 3.5.1.68). Catalysed by N-formylglutamate deformylase: hutG (D8B20_05830).

[NAD biosynthesis, aspartate => quinolinate => NAD (module M00115, complete in this genome)]
1. L-Aspartate <=> Iminoaspartate. L-Aspartate + Oxygen <=> Iminoaspartate + Hydrogen peroxide (R00481, EC 1.4.3.16). Catalysed by L-aspartate oxidase: D8B20_12920.
2. Iminoaspartate <=> Quinolinate. Quinolinate + 2 H2O + Orthophosphate <=> Iminoaspartate + Glycerone phosphate (R04292, EC 2.5.1.72). Catalysed by quinolinate synthase: nadA (D8B20_05445).
3. Quinolinate <=> Nicotinate D-ribonucleotide. Nicotinate D-ribonucleotide + Diphosphate + CO2 <=> Quinolinate + 5-Phospho-alpha-D-ribose 1-diphosphate (R03348, EC 2.4.2.19). Catalysed by nicotinate-nucleotide pyrophosphorylase (carboxylating): D8B20_03385.
4. Nicotinate D-ribonucleotide <=> Deamino-NAD+. ATP + Nicotinate D-ribonucleotide <=> Diphosphate + Deamino-NAD+ (R03005, EC 2.7.7.1, 2.7.7.18). Catalysed by nicotinate-nucleotide adenylyltransferase: D8B20_05080; HTH-type transcriptional regulator, transcriptional repressor of NAD biosynthesis genes: nadR (D8B20_02920).
5. Deamino-NAD+ <=> NAD+. ATP + Deamino-NAD+ + Ammonia <=> AMP + Diphosphate + NAD+ (R00189, EC 6.3.1.5). Catalysed by NAD+ synthase: D8B20_07520.

[Pantothenate biosynthesis, valine/L-aspartate => pantothenate (module M00119, complete in this genome)]
1. L-Valine <=> 3-Methyl-2-oxobutanoic acid. Reaction R01214 (D8B20_16610), as in step 5 of module M00019.
2. 3-Methyl-2-oxobutanoic acid <=> 2-Dehydropantoate. 5,10-Methylenetetrahydrofolate + 3-Methyl-2-oxobutanoic acid + H2O <=> Tetrahydrofolate + 2-Dehydropantoate (R01226, EC 2.1.2.11). Catalysed by 3-methyl-2-oxobutanoate hydroxymethyltransferase: panB (D8B20_03510).
3. 2-Dehydropantoate <=> (R)-Pantoate. (R)-Pantoate + NADP+ <=> 2-Dehydropantoate + NADPH + H+ (R02472, EC 1.1.1.169). Catalysed by 2-dehydropantoate 2-reductase: D8B20_04495, D8B20_10895, D8B20_17835.
4. New starting compound: L-Aspartate <=> beta-Alanine. L-Aspartate <=> beta-Alanine + CO2 (R00489, EC 4.1.1.11). Catalysed by aspartate 1-decarboxylase: panD (D8B20_03500).
5. (R)-Pantoate + beta-Alanine <=> Pantothenate. ATP + (R)-Pantoate + beta-Alanine <=> AMP + Diphosphate + Pantothenate (R02473, EC 6.3.2.1). Catalysed by pantoate--beta-alanine ligase: D8B20_03505.

[Coenzyme A biosynthesis, pantothenate => CoA (module M00120, complete in this genome)]
1. Pantothenate <=> D-4'-Phosphopantothenate. ATP + Pantothenate <=> ADP + D-4'-Phosphopantothenate (R03018, EC 2.7.1.33). Catalysed by type I pantothenate kinase: D8B20_00925.
2. D-4'-Phosphopantothenate <=> (R)-4'-Phosphopantothenoyl-L-cysteine. CTP + D-4'-Phosphopantothenate + L-Cysteine <=> CMP + Diphosphate + (R)-4'-Phosphopantothenoyl-L-cysteine (R04231, EC 6.3.2.5). Catalysed by phosphopantothenoylcysteine decarboxylase / phosphopantothenate---cysteine ligase: coaBC (D8B20_17030).
3. (R)-4'-Phosphopantothenoyl-L-cysteine <=> Pantetheine 4'-phosphate. (R)-4'-Phosphopantothenoyl-L-cysteine <=> Pantetheine 4'-phosphate + CO2 (R03269, EC 4.1.1.36). Catalysed by phosphopantothenoylcysteine decarboxylase / phosphopantothenate---cysteine ligase: coaBC.
4. Pantetheine 4'-phosphate <=> Dephospho-CoA. ATP + Pantetheine 4'-phosphate <=> Diphosphate + Dephospho-CoA (R03035, EC 2.7.7.3). Catalysed by pantetheine-phosphate adenylyltransferase: D8B20_17005.
5. Dephospho-CoA <=> CoA. ATP + Dephospho-CoA <=> ADP + CoA (R00130, EC 2.7.1.24). Catalysed by dephospho-CoA kinase: D8B20_03360.

[Biotin biosynthesis, pimeloyl-ACP/CoA => biotin (module M00123, complete in this genome)]
1. Pimeloyl-[acyl-carrier protein] <=> 8-Amino-7-oxononanoate. Pimeloyl-[acyl-carrier protein] + L-Alanine <=> 8-Amino-7-oxononanoate + Acyl-carrier protein + CO2 (R10124, EC 2.3.1.47). Catalysed by 8-amino-7-oxononanoate synthase: bioF (D8B20_05555).
2. New starting compound: Pimeloyl-CoA <=> 8-Amino-7-oxononanoate. Pimeloyl-CoA + L-Alanine <=> 8-Amino-7-oxononanoate + CoA + CO2 (R03210, EC 2.3.1.47). Catalysed by 8-amino-7-oxononanoate synthase: bioF.
3. 8-Amino-7-oxononanoate <=> 7,8-Diaminononanoate. S-Adenosyl-L-methionine + 8-Amino-7-oxononanoate <=> S-Adenosyl-4-methylthio-2-oxobutanoate + 7,8-Diaminononanoate (R03231, EC 2.6.1.62). Catalysed by adenosylmethionine---8-amino-7-oxononanoate aminotransferase: D8B20_05545.
4. 7,8-Diaminononanoate <=> Dethiobiotin. ATP + 7,8-Diaminononanoate + CO2 <=> ADP + Orthophosphate + Dethiobiotin (R03182, EC 6.3.3.3). Catalysed by dethiobiotin synthetase: bioD (D8B20_05565), bioD (D8B20_08665).
5. Dethiobiotin <=> Biotin. Dethiobiotin + Sulfur donor + 2 S-Adenosyl-L-methionine + 2 e- + 2 H+ <=> Biotin + 2 L-Methionine + 2 5'-Deoxyadenosine (R01078, EC 2.8.1.6). Catalysed by biotin synthase: D8B20_05550.

[Galactonate degradation, De Ley-Doudoroff pathway, galactonate => glycerate-3P (module M00552, complete in this genome)]
1. D-Galactonate <=> 2-Dehydro-3-deoxy-D-galactonate. D-Galactonate <=> 2-Dehydro-3-deoxy-D-galactonate + H2O (R03033, EC 4.2.1.6). Catalysed by galactonate dehydratase: D8B20_20005.
